KBase model GCF_000024065.1: Citrate cycle (TCA cycle)
Organism: Jonesia denitrificans DSM 20603
9 reactions and 7 genes.
The model file names no subsystems; reactions are grouped by the subsystem or pathway that their identifiers have in BiGG, VMH, KEGG or MetaCyc, so a group may be only a fragment of its pathway.

- NAD + L-Malate <-> NADH + Oxaloacetate + H+ in the cytosol. (S)-malate:NAD+ oxidoreductase (EC 1.1.1.299, 1.1.1.37), encoded by JDEN_RS03465.
- H2O + Acetyl-CoA + Oxaloacetate -> CoA + H+ + Citrate in the cytosol. acetyl-CoA:oxaloacetate C-acetyltransferase (thioester-hydrolysing) (EC 2.3.3.1, 2.3.3.16, 2.3.3.3), encoded by JDEN_RS04025.
- Citrate <-> H2O + cis-Aconitate in the cytosol. citrate hydro-lyase (cis-aconitate-forming) (EC 4.2.1.3, 4.2.1.4), encoded by JDEN_RS07070.
- Isocitrate <-> H2O + cis-Aconitate in the cytosol. isocitrate hydro-lyase (cis-aconitate-forming) (EC 4.2.1.3), encoded by JDEN_RS07070.
- ATP + CoA + Succinate <-> ADP + Phosphate + Succinyl-CoA in the cytosol. Succinate:CoA ligase (ADP-forming) (EC 6.2.1.5), encoded by JDEN_RS03370 and JDEN_RS03365.
- L-Malate <-> H2O + Fumarate in the cytosol. (S)-malate hydro-lyase (fumarate-forming) (EC 4.2.1.2), encoded by JDEN_RS03725.
- NADP + Isocitrate <-> NADPH + H+ + Oxalosuccinate in the cytosol. Isocitrate:NADP+ oxidoreductase (decarboxylating) (EC 1.1.1.42), encoded by JDEN_RS03450.
- H+ + Oxalosuccinate -> CO2 + 2-Oxoglutarate in the cytosol. oxalosuccinate carboxy-lyase (2-oxoglutarate-forming) (EC 1.1.1.42, 4.1.1.-), encoded by JDEN_RS03450.
- ATP + Pyruvate + H2CO3 -> ADP + Phosphate + Oxaloacetate + H+ in the cytosol. Pyruvate:carbon-dioxide ligase (ADP-forming) (EC 6.4.1.1), no gene assigned.